Plant polysaccharide degradation in Escherichia coli MP021552 12
Subsystem of AGORA2 Escherichia coli MP021552 12, a genome-scale metabolic model of Escherichia coli MP021552 12, version 2.01. It holds 6 reactions and 6 genes.

- Apigenin 7-O-beta-D-glucoside + UDP-apiose <=> Apigenin 7-O-[beta-D-apiosyl-(1->2)-beta-D-glucoside] + H+ + UDP in the cytosol. UDP-apiose:apigenin 7-O-beta-D-glucoside 2-O-beta-D-apiofuranosyltransferase, encoded by ECMP02155212_RS23080.
- L-arabinose + ATP <=> ADP + beta-L-Arabinose 1-phosphate in the cytosol. ATP:L-arabinose 1-phosphotransferase, encoded by ECMP02155212_RS05155 or WP_000144072.1.
- H2O + Melibiose => D-Galactose + D-glucose in the cytosol. a-galactosidase (melibiose) (EC 3.2.1.22), encoded by ECMP02155212_RS03940.
- H2O + Stachyose <=> D-Galactose + Raffinose in the cytosol. a-galactosidase (stachyose) (EC 3.2.1.22), encoded by ECMP02155212_RS03940.
- H2O + Raffinose => D-Galactose + Sucrose in the cytosol. Raffinose galactohydrolase (EC 3.2.1.22), encoded by ECMP02155212_RS03940.
- H2O + Sucrose => D-Fructose + D-glucose in the cytosol. sucrose hydrolyzing enzyme (EC 3.2.1.26), encoded by WP_000649007.1 or ECMP02155212_RS21670.

Genes: ECMP02155212_RS23080, ECMP02155212_RS05155, WP_000144072.1, ECMP02155212_RS03940, WP_000649007.1, ECMP02155212_RS21670